Probable phospholipid-transporting ATPase IA (gene ATP8A1, UniProt Q9Y2Q0, HMDBP01359, locus 4p13); also called ATPase class I type 8A member 1, Chromaffin granule ATPase II, SubName: ATPase, aminophospholipid transporter (APLT), Class I, type 8A, member 1, isoform CRA_a (part 18 of 22)

Organism: Homo sapiens

Associated metabolites
PA(20:4(8Z,11Z,14Z,17Z)/22:2(13Z,16Z)); PA(20:4(8Z,11Z,14Z,17Z)/22:4(7Z,10Z,13Z,16Z)); PA(20:4(8Z,11Z,14Z,17Z)/22:5(4Z,7Z,10Z,13Z,16Z)); PA(20:4(8Z,11Z,14Z,17Z)/22:5(4Z,7Z,10Z,13Z,19Z)-O(16,17)); PA(20:4(8Z,11Z,14Z,17Z)/22:5(7Z,10Z,13Z,16Z,19Z)); PA(20:4(8Z,11Z,14Z,17Z)/22:6(4Z,7Z,10Z,12E,16Z,19Z)-OH(14)); PA(20:4(8Z,11Z,14Z,17Z)/22:6(4Z,7Z,10Z,13E,15E,19Z)-OH(17)); PA(20:4(8Z,11Z,14Z,17Z)/22:6(4Z,7Z,10Z,13Z,16Z,19Z)); PA(20:4(8Z,11Z,14Z,17Z)/22:6(4Z,7Z,11E,13Z,15E,19Z)-2OH(10S,17)); PA(20:4(8Z,11Z,14Z,17Z)/22:6(4Z,8Z,10Z,13Z,16Z,19Z)-OH(7)); PA(20:4(8Z,11Z,14Z,17Z)/22:6(5Z,7Z,10Z,13Z,16Z,19Z)-OH(4)); PA(20:4(8Z,11Z,14Z,17Z)/22:6(5Z,8E,10Z,13Z,15E,19Z)-2OH(7S, 17S)); PA(20:4(8Z,11Z,14Z,17Z)/24:0); PA(20:4(8Z,11Z,14Z,17Z)/24:1(15Z)); PA(20:4(8Z,11Z,14Z,17Z)/5-iso PGF2VI); PA(20:4(8Z,11Z,14Z,17Z)/6 keto-PGF1alpha); PA(20:4(8Z,11Z,14Z,17Z)/LTE4); PA(20:4(8Z,11Z,14Z,17Z)/PGD1); PA(20:4(8Z,11Z,14Z,17Z)/PGD2); PA(20:4(8Z,11Z,14Z,17Z)/PGE1); PA(20:4(8Z,11Z,14Z,17Z)/PGE2); PA(20:4(8Z,11Z,14Z,17Z)/PGF1alpha); PA(20:4(8Z,11Z,14Z,17Z)/PGF2alpha); PA(20:4(8Z,11Z,14Z,17Z)/PGJ2); PA(20:4(8Z,11Z,14Z,17Z)/TXB2); PA(20:5(5Z,8Z,10E,14Z,17Z)-OH(12)/10:0); PA(20:5(5Z,8Z,10E,14Z,17Z)-OH(12)/12:0); PA(20:5(5Z,8Z,10E,14Z,17Z)-OH(12)/13:0); PA(20:5(5Z,8Z,10E,14Z,17Z)-OH(12)/14:0); PA(20:5(5Z,8Z,10E,14Z,17Z)-OH(12)/14:1(9Z)); PA(20:5(5Z,8Z,10E,14Z,17Z)-OH(12)/15:0); PA(20:5(5Z,8Z,10E,14Z,17Z)-OH(12)/16:0); PA(20:5(5Z,8Z,10E,14Z,17Z)-OH(12)/16:1(9Z)); PA(20:5(5Z,8Z,10E,14Z,17Z)-OH(12)/17:0); PA(20:5(5Z,8Z,10E,14Z,17Z)-OH(12)/18:0); PA(20:5(5Z,8Z,10E,14Z,17Z)-OH(12)/18:1(11Z)); PA(20:5(5Z,8Z,10E,14Z,17Z)-OH(12)/18:1(9Z)); PA(20:5(5Z,8Z,10E,14Z,17Z)-OH(12)/18:2(9Z,11Z)); PA(20:5(5Z,8Z,10E,14Z,17Z)-OH(12)/18:2(9Z,12Z)); PA(20:5(5Z,8Z,10E,14Z,17Z)-OH(12)/18:3(6Z,9Z,12Z)); PA(20:5(5Z,8Z,10E,14Z,17Z)-OH(12)/18:3(9Z,12Z,15Z)); PA(20:5(5Z,8Z,10E,14Z,17Z)-OH(12)/18:4(6Z,9Z,12Z,15Z)); PA(20:5(5Z,8Z,10E,14Z,17Z)-OH(12)/19:0); PA(20:5(5Z,8Z,10E,14Z,17Z)-OH(12)/19:2(10Z,13Z)); PA(20:5(5Z,8Z,10E,14Z,17Z)-OH(12)/20:0); PA(20:5(5Z,8Z,10E,14Z,17Z)-OH(12)/20:1(11Z)); PA(20:5(5Z,8Z,10E,14Z,17Z)-OH(12)/20:2(11Z,14Z)); PA(20:5(5Z,8Z,10E,14Z,17Z)-OH(12)/20:3(5Z,8Z,11Z)); PA(20:5(5Z,8Z,10E,14Z,17Z)-OH(12)/20:3(8Z,11Z,14Z)); PA(20:5(5Z,8Z,10E,14Z,17Z)-OH(12)/20:4(5Z,8Z,11Z,14Z)); PA(20:5(5Z,8Z,10E,14Z,17Z)-OH(12)/20:4(8Z,11Z,14Z,17Z)); PA(20:5(5Z,8Z,10E,14Z,17Z)-OH(12)/20:5(5Z,8Z,11Z,14Z,17Z)); PA(20:5(5Z,8Z,10E,14Z,17Z)-OH(12)/21:0); PA(20:5(5Z,8Z,10E,14Z,17Z)-OH(12)/22:0); PA(20:5(5Z,8Z,10E,14Z,17Z)-OH(12)/22:1(13Z)); PA(20:5(5Z,8Z,10E,14Z,17Z)-OH(12)/22:2(13Z,16Z)); PA(20:5(5Z,8Z,10E,14Z,17Z)-OH(12)/22:4(7Z,10Z,13Z,16Z)); PA(20:5(5Z,8Z,10E,14Z,17Z)-OH(12)/22:5(4Z,7Z,10Z,13Z,16Z)); PA(20:5(5Z,8Z,10E,14Z,17Z)-OH(12)/22:5(7Z,10Z,13Z,16Z,19Z)); PA(20:5(5Z,8Z,10E,14Z,17Z)-OH(12)/22:6(4Z,7Z,10Z,13Z,16Z,19Z)); PA(20:5(5Z,8Z,10E,14Z,17Z)-OH(12)/24:0); PA(20:5(5Z,8Z,10E,14Z,17Z)-OH(12)/24:1(15Z)); PA(20:5(5Z,8Z,10E,14Z,17Z)-OH(12)/2:0); PA(20:5(5Z,8Z,10E,14Z,17Z)-OH(12)/8:0); PA(20:5(5Z,8Z,10E,14Z,17Z)-OH(12)/a-13:0); PA(20:5(5Z,8Z,10E,14Z,17Z)-OH(12)/a-15:0); PA(20:5(5Z,8Z,10E,14Z,17Z)-OH(12)/a-17:0); PA(20:5(5Z,8Z,10E,14Z,17Z)-OH(12)/a-21:0); PA(20:5(5Z,8Z,10E,14Z,17Z)-OH(12)/a-25:0); PA(20:5(5Z,8Z,10E,14Z,17Z)-OH(12)/i-12:0); PA(20:5(5Z,8Z,10E,14Z,17Z)-OH(12)/i-13:0); PA(20:5(5Z,8Z,10E,14Z,17Z)-OH(12)/i-14:0); PA(20:5(5Z,8Z,10E,14Z,17Z)-OH(12)/i-15:0); PA(20:5(5Z,8Z,10E,14Z,17Z)-OH(12)/i-16:0); PA(20:5(5Z,8Z,10E,14Z,17Z)-OH(12)/i-17:0); PA(20:5(5Z,8Z,10E,14Z,17Z)-OH(12)/i-18:0); PA(20:5(5Z,8Z,10E,14Z,17Z)-OH(12)/i-19:0); PA(20:5(5Z,8Z,10E,14Z,17Z)-OH(12)/i-20:0); PA(20:5(5Z,8Z,10E,14Z,17Z)-OH(12)/i-21:0); PA(20:5(5Z,8Z,10E,14Z,17Z)-OH(12)/i-22:0); PA(20:5(5Z,8Z,10E,14Z,17Z)-OH(12)/i-24:0); PA(20:5(5Z,8Z,10E,14Z,17Z)-OH(12)/P-16:0); PA(20:5(5Z,8Z,11Z,14Z,16E)-OH(18)/10:0); PA(20:5(5Z,8Z,11Z,14Z,16E)-OH(18)/12:0); PA(20:5(5Z,8Z,11Z,14Z,16E)-OH(18)/13:0); PA(20:5(5Z,8Z,11Z,14Z,16E)-OH(18)/14:0); PA(20:5(5Z,8Z,11Z,14Z,16E)-OH(18)/14:1(9Z)); PA(20:5(5Z,8Z,11Z,14Z,16E)-OH(18)/15:0); PA(20:5(5Z,8Z,11Z,14Z,16E)-OH(18)/16:0); PA(20:5(5Z,8Z,11Z,14Z,16E)-OH(18)/16:1(9Z)); PA(20:5(5Z,8Z,11Z,14Z,16E)-OH(18)/17:0); PA(20:5(5Z,8Z,11Z,14Z,16E)-OH(18)/18:0); PA(20:5(5Z,8Z,11Z,14Z,16E)-OH(18)/18:1(11Z)); PA(20:5(5Z,8Z,11Z,14Z,16E)-OH(18)/18:1(9Z)); PA(20:5(5Z,8Z,11Z,14Z,16E)-OH(18)/18:2(9Z,11Z)); PA(20:5(5Z,8Z,11Z,14Z,16E)-OH(18)/18:2(9Z,12Z)); PA(20:5(5Z,8Z,11Z,14Z,16E)-OH(18)/18:3(6Z,9Z,12Z)); PA(20:5(5Z,8Z,11Z,14Z,16E)-OH(18)/18:3(9Z,12Z,15Z)); PA(20:5(5Z,8Z,11Z,14Z,16E)-OH(18)/18:4(6Z,9Z,12Z,15Z)); PA(20:5(5Z,8Z,11Z,14Z,16E)-OH(18)/19:0); PA(20:5(5Z,8Z,11Z,14Z,16E)-OH(18)/19:2(10Z,13Z)); PA(20:5(5Z,8Z,11Z,14Z,16E)-OH(18)/20:0); PA(20:5(5Z,8Z,11Z,14Z,16E)-OH(18)/20:1(11Z)); PA(20:5(5Z,8Z,11Z,14Z,16E)-OH(18)/20:2(11Z,14Z)); PA(20:5(5Z,8Z,11Z,14Z,16E)-OH(18)/20:3(5Z,8Z,11Z)); PA(20:5(5Z,8Z,11Z,14Z,16E)-OH(18)/20:3(8Z,11Z,14Z)); PA(20:5(5Z,8Z,11Z,14Z,16E)-OH(18)/20:4(5Z,8Z,11Z,14Z)); PA(20:5(5Z,8Z,11Z,14Z,16E)-OH(18)/20:4(8Z,11Z,14Z,17Z)); PA(20:5(5Z,8Z,11Z,14Z,16E)-OH(18)/20:5(5Z,8Z,11Z,14Z,17Z)); PA(20:5(5Z,8Z,11Z,14Z,16E)-OH(18)/21:0); PA(20:5(5Z,8Z,11Z,14Z,16E)-OH(18)/22:0); PA(20:5(5Z,8Z,11Z,14Z,16E)-OH(18)/22:1(13Z)); PA(20:5(5Z,8Z,11Z,14Z,16E)-OH(18)/22:2(13Z,16Z)); PA(20:5(5Z,8Z,11Z,14Z,16E)-OH(18)/22:4(7Z,10Z,13Z,16Z)); PA(20:5(5Z,8Z,11Z,14Z,16E)-OH(18)/22:5(4Z,7Z,10Z,13Z,16Z)); PA(20:5(5Z,8Z,11Z,14Z,16E)-OH(18)/22:5(7Z,10Z,13Z,16Z,19Z)); PA(20:5(5Z,8Z,11Z,14Z,16E)-OH(18)/22:6(4Z,7Z,10Z,13Z,16Z,19Z)); PA(20:5(5Z,8Z,11Z,14Z,16E)-OH(18)/24:0); PA(20:5(5Z,8Z,11Z,14Z,16E)-OH(18)/24:1(15Z)); PA(20:5(5Z,8Z,11Z,14Z,16E)-OH(18)/2:0); PA(20:5(5Z,8Z,11Z,14Z,16E)-OH(18)/8:0); PA(20:5(5Z,8Z,11Z,14Z,16E)-OH(18)/a-13:0); PA(20:5(5Z,8Z,11Z,14Z,16E)-OH(18)/a-15:0); PA(20:5(5Z,8Z,11Z,14Z,16E)-OH(18)/a-17:0); PA(20:5(5Z,8Z,11Z,14Z,16E)-OH(18)/a-21:0); PA(20:5(5Z,8Z,11Z,14Z,16E)-OH(18)/a-25:0); PA(20:5(5Z,8Z,11Z,14Z,16E)-OH(18)/i-12:0); PA(20:5(5Z,8Z,11Z,14Z,16E)-OH(18)/i-13:0); PA(20:5(5Z,8Z,11Z,14Z,16E)-OH(18)/i-14:0); PA(20:5(5Z,8Z,11Z,14Z,16E)-OH(18)/i-15:0); PA(20:5(5Z,8Z,11Z,14Z,16E)-OH(18)/i-16:0); PA(20:5(5Z,8Z,11Z,14Z,16E)-OH(18)/i-17:0); PA(20:5(5Z,8Z,11Z,14Z,16E)-OH(18)/i-18:0); PA(20:5(5Z,8Z,11Z,14Z,16E)-OH(18)/i-19:0); PA(20:5(5Z,8Z,11Z,14Z,16E)-OH(18)/i-20:0); PA(20:5(5Z,8Z,11Z,14Z,16E)-OH(18)/i-21:0); PA(20:5(5Z,8Z,11Z,14Z,16E)-OH(18)/i-22:0); PA(20:5(5Z,8Z,11Z,14Z,16E)-OH(18)/i-24:0); PA(20:5(5Z,8Z,11Z,14Z,16E)-OH(18)/P-16:0); PA(20:5(5Z,8Z,11Z,14Z,16E)-OH(18R)/10:0); PA(20:5(5Z,8Z,11Z,14Z,16E)-OH(18R)/12:0); PA(20:5(5Z,8Z,11Z,14Z,16E)-OH(18R)/13:0); PA(20:5(5Z,8Z,11Z,14Z,16E)-OH(18R)/14:0); PA(20:5(5Z,8Z,11Z,14Z,16E)-OH(18R)/14:1(9Z)); PA(20:5(5Z,8Z,11Z,14Z,16E)-OH(18R)/15:0); PA(20:5(5Z,8Z,11Z,14Z,16E)-OH(18R)/16:0); PA(20:5(5Z,8Z,11Z,14Z,16E)-OH(18R)/16:1(9Z)); PA(20:5(5Z,8Z,11Z,14Z,16E)-OH(18R)/17:0); PA(20:5(5Z,8Z,11Z,14Z,16E)-OH(18R)/18:0); PA(20:5(5Z,8Z,11Z,14Z,16E)-OH(18R)/18:1(11Z)); PA(20:5(5Z,8Z,11Z,14Z,16E)-OH(18R)/18:1(9Z)); PA(20:5(5Z,8Z,11Z,14Z,16E)-OH(18R)/18:2(9Z,11Z)); PA(20:5(5Z,8Z,11Z,14Z,16E)-OH(18R)/18:2(9Z,12Z)); PA(20:5(5Z,8Z,11Z,14Z,16E)-OH(18R)/18:3(6Z,9Z,12Z)); PA(20:5(5Z,8Z,11Z,14Z,16E)-OH(18R)/18:3(9Z,12Z,15Z)); PA(20:5(5Z,8Z,11Z,14Z,16E)-OH(18R)/18:4(6Z,9Z,12Z,15Z)); PA(20:5(5Z,8Z,11Z,14Z,16E)-OH(18R)/19:0); PA(20:5(5Z,8Z,11Z,14Z,16E)-OH(18R)/19:2(10Z,13Z)); PA(20:5(5Z,8Z,11Z,14Z,16E)-OH(18R)/20:0); PA(20:5(5Z,8Z,11Z,14Z,16E)-OH(18R)/20:1(11Z)); PA(20:5(5Z,8Z,11Z,14Z,16E)-OH(18R)/20:2(11Z,14Z)); PA(20:5(5Z,8Z,11Z,14Z,16E)-OH(18R)/20:3(5Z,8Z,11Z)); PA(20:5(5Z,8Z,11Z,14Z,16E)-OH(18R)/20:3(8Z,11Z,14Z)); PA(20:5(5Z,8Z,11Z,14Z,16E)-OH(18R)/20:4(5Z,8Z,11Z,14Z)); PA(20:5(5Z,8Z,11Z,14Z,16E)-OH(18R)/20:4(8Z,11Z,14Z,17Z)); PA(20:5(5Z,8Z,11Z,14Z,16E)-OH(18R)/20:5(5Z,8Z,11Z,14Z,17Z)); PA(20:5(5Z,8Z,11Z,14Z,16E)-OH(18R)/21:0); PA(20:5(5Z,8Z,11Z,14Z,16E)-OH(18R)/22:0); PA(20:5(5Z,8Z,11Z,14Z,16E)-OH(18R)/22:1(13Z)); PA(20:5(5Z,8Z,11Z,14Z,16E)-OH(18R)/22:2(13Z,16Z)); PA(20:5(5Z,8Z,11Z,14Z,16E)-OH(18R)/22:4(7Z,10Z,13Z,16Z)); PA(20:5(5Z,8Z,11Z,14Z,16E)-OH(18R)/22:5(4Z,7Z,10Z,13Z,16Z)); PA(20:5(5Z,8Z,11Z,14Z,16E)-OH(18R)/22:5(7Z,10Z,13Z,16Z,19Z)); PA(20:5(5Z,8Z,11Z,14Z,16E)-OH(18R)/22:6(4Z,7Z,10Z,13Z,16Z,19Z)); PA(20:5(5Z,8Z,11Z,14Z,16E)-OH(18R)/24:0); PA(20:5(5Z,8Z,11Z,14Z,16E)-OH(18R)/24:1(15Z)); PA(20:5(5Z,8Z,11Z,14Z,16E)-OH(18R)/2:0); PA(20:5(5Z,8Z,11Z,14Z,16E)-OH(18R)/8:0); PA(20:5(5Z,8Z,11Z,14Z,16E)-OH(18R)/a-13:0); PA(20:5(5Z,8Z,11Z,14Z,16E)-OH(18R)/a-15:0); PA(20:5(5Z,8Z,11Z,14Z,16E)-OH(18R)/a-17:0); PA(20:5(5Z,8Z,11Z,14Z,16E)-OH(18R)/a-21:0); PA(20:5(5Z,8Z,11Z,14Z,16E)-OH(18R)/a-25:0); PA(20:5(5Z,8Z,11Z,14Z,16E)-OH(18R)/i-12:0); PA(20:5(5Z,8Z,11Z,14Z,16E)-OH(18R)/i-13:0); PA(20:5(5Z,8Z,11Z,14Z,16E)-OH(18R)/i-14:0); PA(20:5(5Z,8Z,11Z,14Z,16E)-OH(18R)/i-15:0); PA(20:5(5Z,8Z,11Z,14Z,16E)-OH(18R)/i-16:0); PA(20:5(5Z,8Z,11Z,14Z,16E)-OH(18R)/i-17:0); PA(20:5(5Z,8Z,11Z,14Z,16E)-OH(18R)/i-18:0); PA(20:5(5Z,8Z,11Z,14Z,16E)-OH(18R)/i-19:0); PA(20:5(5Z,8Z,11Z,14Z,16E)-OH(18R)/i-20:0); PA(20:5(5Z,8Z,11Z,14Z,16E)-OH(18R)/i-21:0); PA(20:5(5Z,8Z,11Z,14Z,16E)-OH(18R)/i-22:0); PA(20:5(5Z,8Z,11Z,14Z,16E)-OH(18R)/i-24:0); PA(20:5(5Z,8Z,11Z,14Z,16E)-OH(18R)/P-16:0); PA(20:5(5Z,8Z,11Z,14Z,17Z)/14:0); PA(20:5(5Z,8Z,11Z,14Z,17Z)/14:1(9Z)); PA(20:5(5Z,8Z,11Z,14Z,17Z)/15:0); PA(20:5(5Z,8Z,11Z,14Z,17Z)/16:0); PA(20:5(5Z,8Z,11Z,14Z,17Z)/16:1(9Z)); PA(20:5(5Z,8Z,11Z,14Z,17Z)/18:0); PA(20:5(5Z,8Z,11Z,14Z,17Z)/18:1(11Z)); PA(20:5(5Z,8Z,11Z,14Z,17Z)/18:1(12Z)-2OH(9,10)); PA(20:5(5Z,8Z,11Z,14Z,17Z)/18:1(12Z)-O(9S,10R)); PA(20:5(5Z,8Z,11Z,14Z,17Z)/18:1(9Z)); PA(20:5(5Z,8Z,11Z,14Z,17Z)/18:1(9Z)-O(12,13)); PA(20:5(5Z,8Z,11Z,14Z,17Z)/18:2(10E,12Z)+=O(9)); PA(20:5(5Z,8Z,11Z,14Z,17Z)/18:2(9Z,11E)+=O(13)); PA(20:5(5Z,8Z,11Z,14Z,17Z)/18:2(9Z,12Z)); PA(20:5(5Z,8Z,11Z,14Z,17Z)/18:3(10,12,15)-OH(9)); PA(20:5(5Z,8Z,11Z,14Z,17Z)/18:3(6Z,9Z,12Z)); PA(20:5(5Z,8Z,11Z,14Z,17Z)/18:3(9,11,15)-OH(13)); PA(20:5(5Z,8Z,11Z,14Z,17Z)/18:3(9Z,12Z,15Z)); PA(20:5(5Z,8Z,11Z,14Z,17Z)/18:4(6Z,9Z,12Z,15Z)); PA(20:5(5Z,8Z,11Z,14Z,17Z)/20:0); PA(20:5(5Z,8Z,11Z,14Z,17Z)/20:1(11Z)); PA(20:5(5Z,8Z,11Z,14Z,17Z)/20:2(11Z,14Z)); PA(20:5(5Z,8Z,11Z,14Z,17Z)/20:3(5Z,11Z,14Z)-O(8,9)); PA(20:5(5Z,8Z,11Z,14Z,17Z)/20:3(5Z,8Z,11Z)); PA(20:5(5Z,8Z,11Z,14Z,17Z)/20:3(5Z,8Z,11Z)-O(14R,15S)); PA(20:5(5Z,8Z,11Z,14Z,17Z)/20:3(5Z,8Z,14Z)-O(11S,12R)); PA(20:5(5Z,8Z,11Z,14Z,17Z)/20:3(6,8,11)-OH(5)); PA(20:5(5Z,8Z,11Z,14Z,17Z)/20:3(8Z,11Z,14Z)); PA(20:5(5Z,8Z,11Z,14Z,17Z)/20:3(8Z,11Z,14Z)-2OH(5,6)); PA(20:5(5Z,8Z,11Z,14Z,17Z)/20:3(8Z,11Z,14Z)-O(5,6)); PA(20:5(5Z,8Z,11Z,14Z,17Z)/20:4(5E,8Z,12Z,14Z)-OH(11R)); PA(20:5(5Z,8Z,11Z,14Z,17Z)/20:4(5Z,7E,11Z,14Z)-OH(9)); PA(20:5(5Z,8Z,11Z,14Z,17Z)/20:4(5Z,8Z,10E,14Z)-OH(12S)); PA(20:5(5Z,8Z,11Z,14Z,17Z)/20:4(5Z,8Z,11Z,13E)+=O(15)); PA(20:5(5Z,8Z,11Z,14Z,17Z)/20:4(5Z,8Z,11Z,13E)-OH(15S)); PA(20:5(5Z,8Z,11Z,14Z,17Z)/20:4(5Z,8Z,11Z,14Z)); PA(20:5(5Z,8Z,11Z,14Z,17Z)/20:4(5Z,8Z,11Z,14Z)-OH(16R)); PA(20:5(5Z,8Z,11Z,14Z,17Z)/20:4(5Z,8Z,11Z,14Z)-OH(17)); PA(20:5(5Z,8Z,11Z,14Z,17Z)/20:4(5Z,8Z,11Z,14Z)-OH(18R)); PA(20:5(5Z,8Z,11Z,14Z,17Z)/20:4(5Z,8Z,11Z,14Z)-OH(19S)); PA(20:5(5Z,8Z,11Z,14Z,17Z)/20:4(5Z,8Z,11Z,14Z)-OH(20)); PA(20:5(5Z,8Z,11Z,14Z,17Z)/20:4(6E,8Z,11Z,13E)-2OH(5S,15S)); PA(20:5(5Z,8Z,11Z,14Z,17Z)/20:4(6E,8Z,11Z,14Z)+=O(5)); PA(20:5(5Z,8Z,11Z,14Z,17Z)/20:4(6E,8Z,11Z,14Z)-OH(5S)); PA(20:5(5Z,8Z,11Z,14Z,17Z)/20:4(6Z,8E,10E,14Z)-2OH(5S,12R)); PA(20:5(5Z,8Z,11Z,14Z,17Z)/20:4(7E,9E,11Z,13E)-3OH(5S,6R,15S)); PA(20:5(5Z,8Z,11Z,14Z,17Z)/20:4(8Z,11Z,14Z,17Z)); PA(20:5(5Z,8Z,11Z,14Z,17Z)/20:4(8Z,11Z,14Z,17Z)-2OH(5S,6R)); PA(20:5(5Z,8Z,11Z,14Z,17Z)/20:5(5Z,8Z,10E,14Z,17Z)-OH(12)); PA(20:5(5Z,8Z,11Z,14Z,17Z)/20:5(5Z,8Z,11Z,14Z,16E)-OH(18)); PA(20:5(5Z,8Z,11Z,14Z,17Z)/20:5(5Z,8Z,11Z,14Z,16E)-OH(18R)); PA(20:5(5Z,8Z,11Z,14Z,17Z)/20:5(5Z,8Z,11Z,14Z,17Z)); PA(20:5(5Z,8Z,11Z,14Z,17Z)/20:5(6E,8Z,11Z,14Z,17Z)-OH(5)); PA(20:5(5Z,8Z,11Z,14Z,17Z)/20:5(7Z,9Z,11E,13E,17Z)-3OH(5,6,15)); PA(20:5(5Z,8Z,11Z,14Z,17Z)/22:0); PA(20:5(5Z,8Z,11Z,14Z,17Z)/22:1(13Z)); PA(20:5(5Z,8Z,11Z,14Z,17Z)/22:2(13Z,16Z)); PA(20:5(5Z,8Z,11Z,14Z,17Z)/22:4(7Z,10Z,13Z,16Z)); PA(20:5(5Z,8Z,11Z,14Z,17Z)/22:5(4Z,7Z,10Z,13Z,16Z)); PA(20:5(5Z,8Z,11Z,14Z,17Z)/22:5(4Z,7Z,10Z,13Z,19Z)-O(16,17)); PA(20:5(5Z,8Z,11Z,14Z,17Z)/22:5(7Z,10Z,13Z,16Z,19Z)); PA(20:5(5Z,8Z,11Z,14Z,17Z)/22:6(4Z,7Z,10Z,12E,16Z,19Z)-OH(14)); PA(20:5(5Z,8Z,11Z,14Z,17Z)/22:6(4Z,7Z,10Z,13E,15E,19Z)-OH(17)); PA(20:5(5Z,8Z,11Z,14Z,17Z)/22:6(4Z,7Z,10Z,13Z,16Z,19Z)); PA(20:5(5Z,8Z,11Z,14Z,17Z)/22:6(4Z,7Z,11E,13Z,15E,19Z)-2OH(10S,17)); PA(20:5(5Z,8Z,11Z,14Z,17Z)/22:6(4Z,8Z,10Z,13Z,16Z,19Z)-OH(7)); PA(20:5(5Z,8Z,11Z,14Z,17Z)/22:6(5Z,7Z,10Z,13Z,16Z,19Z)-OH(4)); PA(20:5(5Z,8Z,11Z,14Z,17Z)/22:6(5Z,8E,10Z,13Z,15E,19Z)-2OH(7S, 17S)); PA(20:5(5Z,8Z,11Z,14Z,17Z)/24:0); PA(20:5(5Z,8Z,11Z,14Z,17Z)/24:1(15Z)); PA(20:5(5Z,8Z,11Z,14Z,17Z)/5-iso PGF2VI); PA(20:5(5Z,8Z,11Z,14Z,17Z)/6 keto-PGF1alpha); PA(20:5(5Z,8Z,11Z,14Z,17Z)/LTE4); PA(20:5(5Z,8Z,11Z,14Z,17Z)/PGD1); PA(20:5(5Z,8Z,11Z,14Z,17Z)/PGD2); PA(20:5(5Z,8Z,11Z,14Z,17Z)/PGE1); PA(20:5(5Z,8Z,11Z,14Z,17Z)/PGE2); PA(20:5(5Z,8Z,11Z,14Z,17Z)/PGF1alpha); PA(20:5(5Z,8Z,11Z,14Z,17Z)/PGF2alpha); PA(20:5(5Z,8Z,11Z,14Z,17Z)/PGJ2); PA(20:5(5Z,8Z,11Z,14Z,17Z)/TXB2); PA(20:5(6E,8Z,11Z,14Z,17Z)-OH(5)/10:0); PA(20:5(6E,8Z,11Z,14Z,17Z)-OH(5)/12:0); PA(20:5(6E,8Z,11Z,14Z,17Z)-OH(5)/13:0); PA(20:5(6E,8Z,11Z,14Z,17Z)-OH(5)/14:0); PA(20:5(6E,8Z,11Z,14Z,17Z)-OH(5)/14:1(9Z)); PA(20:5(6E,8Z,11Z,14Z,17Z)-OH(5)/15:0); PA(20:5(6E,8Z,11Z,14Z,17Z)-OH(5)/16:0); PA(20:5(6E,8Z,11Z,14Z,17Z)-OH(5)/16:1(9Z)); PA(20:5(6E,8Z,11Z,14Z,17Z)-OH(5)/17:0); PA(20:5(6E,8Z,11Z,14Z,17Z)-OH(5)/18:0); PA(20:5(6E,8Z,11Z,14Z,17Z)-OH(5)/18:1(11Z)); PA(20:5(6E,8Z,11Z,14Z,17Z)-OH(5)/18:1(9Z)); PA(20:5(6E,8Z,11Z,14Z,17Z)-OH(5)/18:2(9Z,11Z)); PA(20:5(6E,8Z,11Z,14Z,17Z)-OH(5)/18:2(9Z,12Z)); PA(20:5(6E,8Z,11Z,14Z,17Z)-OH(5)/18:3(6Z,9Z,12Z)); PA(20:5(6E,8Z,11Z,14Z,17Z)-OH(5)/18:3(9Z,12Z,15Z)); PA(20:5(6E,8Z,11Z,14Z,17Z)-OH(5)/18:4(6Z,9Z,12Z,15Z)); PA(20:5(6E,8Z,11Z,14Z,17Z)-OH(5)/19:0); PA(20:5(6E,8Z,11Z,14Z,17Z)-OH(5)/19:2(10Z,13Z)); PA(20:5(6E,8Z,11Z,14Z,17Z)-OH(5)/20:0); PA(20:5(6E,8Z,11Z,14Z,17Z)-OH(5)/20:1(11Z)); PA(20:5(6E,8Z,11Z,14Z,17Z)-OH(5)/20:2(11Z,14Z)); PA(20:5(6E,8Z,11Z,14Z,17Z)-OH(5)/20:3(5Z,8Z,11Z)); PA(20:5(6E,8Z,11Z,14Z,17Z)-OH(5)/20:3(8Z,11Z,14Z)); PA(20:5(6E,8Z,11Z,14Z,17Z)-OH(5)/20:4(5Z,8Z,11Z,14Z)); PA(20:5(6E,8Z,11Z,14Z,17Z)-OH(5)/20:4(8Z,11Z,14Z,17Z)); PA(20:5(6E,8Z,11Z,14Z,17Z)-OH(5)/20:5(5Z,8Z,11Z,14Z,17Z)); PA(20:5(6E,8Z,11Z,14Z,17Z)-OH(5)/21:0); PA(20:5(6E,8Z,11Z,14Z,17Z)-OH(5)/22:0); PA(20:5(6E,8Z,11Z,14Z,17Z)-OH(5)/22:1(13Z)); PA(20:5(6E,8Z,11Z,14Z,17Z)-OH(5)/22:2(13Z,16Z)); PA(20:5(6E,8Z,11Z,14Z,17Z)-OH(5)/22:4(7Z,10Z,13Z,16Z)); PA(20:5(6E,8Z,11Z,14Z,17Z)-OH(5)/22:5(4Z,7Z,10Z,13Z,16Z)); PA(20:5(6E,8Z,11Z,14Z,17Z)-OH(5)/22:5(7Z,10Z,13Z,16Z,19Z)); PA(20:5(6E,8Z,11Z,14Z,17Z)-OH(5)/22:6(4Z,7Z,10Z,13Z,16Z,19Z)); PA(20:5(6E,8Z,11Z,14Z,17Z)-OH(5)/24:0); PA(20:5(6E,8Z,11Z,14Z,17Z)-OH(5)/24:1(15Z)); PA(20:5(6E,8Z,11Z,14Z,17Z)-OH(5)/2:0); PA(20:5(6E,8Z,11Z,14Z,17Z)-OH(5)/8:0); PA(20:5(6E,8Z,11Z,14Z,17Z)-OH(5)/a-13:0); PA(20:5(6E,8Z,11Z,14Z,17Z)-OH(5)/a-15:0); PA(20:5(6E,8Z,11Z,14Z,17Z)-OH(5)/a-17:0); PA(20:5(6E,8Z,11Z,14Z,17Z)-OH(5)/a-21:0); PA(20:5(6E,8Z,11Z,14Z,17Z)-OH(5)/a-25:0); PA(20:5(6E,8Z,11Z,14Z,17Z)-OH(5)/i-12:0); PA(20:5(6E,8Z,11Z,14Z,17Z)-OH(5)/i-13:0); PA(20:5(6E,8Z,11Z,14Z,17Z)-OH(5)/i-14:0); PA(20:5(6E,8Z,11Z,14Z,17Z)-OH(5)/i-15:0); PA(20:5(6E,8Z,11Z,14Z,17Z)-OH(5)/i-16:0); PA(20:5(6E,8Z,11Z,14Z,17Z)-OH(5)/i-17:0); PA(20:5(6E,8Z,11Z,14Z,17Z)-OH(5)/i-18:0); PA(20:5(6E,8Z,11Z,14Z,17Z)-OH(5)/i-19:0); PA(20:5(6E,8Z,11Z,14Z,17Z)-OH(5)/i-20:0); PA(20:5(6E,8Z,11Z,14Z,17Z)-OH(5)/i-21:0); PA(20:5(6E,8Z,11Z,14Z,17Z)-OH(5)/i-22:0); PA(20:5(6E,8Z,11Z,14Z,17Z)-OH(5)/i-24:0); PA(20:5(6E,8Z,11Z,14Z,17Z)-OH(5)/P-16:0); PA(20:5(7Z,9Z,11E,13E,17Z)-3OH(5,6,15)/10:0); PA(20:5(7Z,9Z,11E,13E,17Z)-3OH(5,6,15)/12:0); PA(20:5(7Z,9Z,11E,13E,17Z)-3OH(5,6,15)/13:0); PA(20:5(7Z,9Z,11E,13E,17Z)-3OH(5,6,15)/14:0); PA(20:5(7Z,9Z,11E,13E,17Z)-3OH(5,6,15)/14:1(9Z)); PA(20:5(7Z,9Z,11E,13E,17Z)-3OH(5,6,15)/15:0); PA(20:5(7Z,9Z,11E,13E,17Z)-3OH(5,6,15)/16:0); PA(20:5(7Z,9Z,11E,13E,17Z)-3OH(5,6,15)/16:1(9Z)); PA(20:5(7Z,9Z,11E,13E,17Z)-3OH(5,6,15)/17:0); PA(20:5(7Z,9Z,11E,13E,17Z)-3OH(5,6,15)/18:0); PA(20:5(7Z,9Z,11E,13E,17Z)-3OH(5,6,15)/18:1(11Z)); PA(20:5(7Z,9Z,11E,13E,17Z)-3OH(5,6,15)/18:1(9Z)); PA(20:5(7Z,9Z,11E,13E,17Z)-3OH(5,6,15)/18:2(9Z,11Z)); PA(20:5(7Z,9Z,11E,13E,17Z)-3OH(5,6,15)/18:2(9Z,12Z)); PA(20:5(7Z,9Z,11E,13E,17Z)-3OH(5,6,15)/18:3(6Z,9Z,12Z)); PA(20:5(7Z,9Z,11E,13E,17Z)-3OH(5,6,15)/18:3(9Z,12Z,15Z)); PA(20:5(7Z,9Z,11E,13E,17Z)-3OH(5,6,15)/18:4(6Z,9Z,12Z,15Z)); PA(20:5(7Z,9Z,11E,13E,17Z)-3OH(5,6,15)/19:0); PA(20:5(7Z,9Z,11E,13E,17Z)-3OH(5,6,15)/19:2(10Z,13Z)); PA(20:5(7Z,9Z,11E,13E,17Z)-3OH(5,6,15)/20:0); PA(20:5(7Z,9Z,11E,13E,17Z)-3OH(5,6,15)/20:1(11Z)); PA(20:5(7Z,9Z,11E,13E,17Z)-3OH(5,6,15)/20:2(11Z,14Z)); PA(20:5(7Z,9Z,11E,13E,17Z)-3OH(5,6,15)/20:3(5Z,8Z,11Z)); PA(20:5(7Z,9Z,11E,13E,17Z)-3OH(5,6,15)/20:3(8Z,11Z,14Z)); PA(20:5(7Z,9Z,11E,13E,17Z)-3OH(5,6,15)/20:4(5Z,8Z,11Z,14Z)); PA(20:5(7Z,9Z,11E,13E,17Z)-3OH(5,6,15)/20:4(8Z,11Z,14Z,17Z)); PA(20:5(7Z,9Z,11E,13E,17Z)-3OH(5,6,15)/20:5(5Z,8Z,11Z,14Z,17Z)); PA(20:5(7Z,9Z,11E,13E,17Z)-3OH(5,6,15)/21:0); PA(20:5(7Z,9Z,11E,13E,17Z)-3OH(5,6,15)/22:0); PA(20:5(7Z,9Z,11E,13E,17Z)-3OH(5,6,15)/22:1(13Z)); PA(20:5(7Z,9Z,11E,13E,17Z)-3OH(5,6,15)/22:2(13Z,16Z)); PA(20:5(7Z,9Z,11E,13E,17Z)-3OH(5,6,15)/22:4(7Z,10Z,13Z,16Z)); PA(20:5(7Z,9Z,11E,13E,17Z)-3OH(5,6,15)/22:5(4Z,7Z,10Z,13Z,16Z)); PA(20:5(7Z,9Z,11E,13E,17Z)-3OH(5,6,15)/22:5(7Z,10Z,13Z,16Z,19Z)); PA(20:5(7Z,9Z,11E,13E,17Z)-3OH(5,6,15)/22:6(4Z,7Z,10Z,13Z,16Z,19Z)); PA(20:5(7Z,9Z,11E,13E,17Z)-3OH(5,6,15)/24:0); PA(20:5(7Z,9Z,11E,13E,17Z)-3OH(5,6,15)/24:1(15Z)); PA(20:5(7Z,9Z,11E,13E,17Z)-3OH(5,6,15)/2:0); PA(20:5(7Z,9Z,11E,13E,17Z)-3OH(5,6,15)/8:0); PA(20:5(7Z,9Z,11E,13E,17Z)-3OH(5,6,15)/a-13:0); PA(20:5(7Z,9Z,11E,13E,17Z)-3OH(5,6,15)/a-15:0); PA(20:5(7Z,9Z,11E,13E,17Z)-3OH(5,6,15)/a-17:0); PA(20:5(7Z,9Z,11E,13E,17Z)-3OH(5,6,15)/a-21:0); PA(20:5(7Z,9Z,11E,13E,17Z)-3OH(5,6,15)/a-25:0); PA(20:5(7Z,9Z,11E,13E,17Z)-3OH(5,6,15)/i-12:0); PA(20:5(7Z,9Z,11E,13E,17Z)-3OH(5,6,15)/i-13:0); PA(20:5(7Z,9Z,11E,13E,17Z)-3OH(5,6,15)/i-14:0); PA(20:5(7Z,9Z,11E,13E,17Z)-3OH(5,6,15)/i-15:0); PA(20:5(7Z,9Z,11E,13E,17Z)-3OH(5,6,15)/i-16:0); PA(20:5(7Z,9Z,11E,13E,17Z)-3OH(5,6,15)/i-17:0); PA(20:5(7Z,9Z,11E,13E,17Z)-3OH(5,6,15)/i-18:0); PA(20:5(7Z,9Z,11E,13E,17Z)-3OH(5,6,15)/i-19:0); PA(20:5(7Z,9Z,11E,13E,17Z)-3OH(5,6,15)/i-20:0); PA(20:5(7Z,9Z,11E,13E,17Z)-3OH(5,6,15)/i-21:0); PA(20:5(7Z,9Z,11E,13E,17Z)-3OH(5,6,15)/i-22:0); PA(20:5(7Z,9Z,11E,13E,17Z)-3OH(5,6,15)/i-24:0); PA(20:5(7Z,9Z,11E,13E,17Z)-3OH(5,6,15)/P-16:0); PA(21:0/10:0); PA(21:0/12:0); PA(21:0/13:0); PA(21:0/14:0); PA(21:0/15:0); PA(21:0/16:0); PA(21:0/17:0); PA(21:0/18:0); PA(21:0/18:1(12Z)-2OH(9,10)); PA(21:0/18:1(12Z)-O(9S,10R)); PA(21:0/18:1(9Z)-O(12,13)); PA(21:0/18:2(10E,12Z)+=O(9)); PA(21:0/18:2(9Z,11E)+=O(13)); PA(21:0/18:3(10,12,15)-OH(9)); PA(21:0/18:3(9,11,15)-OH(13)); PA(21:0/19:0); PA(21:0/20:0); PA(21:0/20:3(5Z,11Z,14Z)-O(8,9)); PA(21:0/20:3(5Z,8Z,11Z)-O(14R,15S)); PA(21:0/20:3(5Z,8Z,14Z)-O(11S,12R)); PA(21:0/20:3(6,8,11)-OH(5)); PA(21:0/20:3(8Z,11Z,14Z)-2OH(5,6)); PA(21:0/20:3(8Z,11Z,14Z)-O(5,6)); PA(21:0/20:4(5E,8Z,12Z,14Z)-OH(11R)); PA(21:0/20:4(5Z,7E,11Z,14Z)-OH(9)); PA(21:0/20:4(5Z,8Z,10E,14Z)-OH(12S)); PA(21:0/20:4(5Z,8Z,11Z,13E)+=O(15)); PA(21:0/20:4(5Z,8Z,11Z,13E)-OH(15S)); PA(21:0/20:4(5Z,8Z,11Z,14Z)-OH(16R)); PA(21:0/20:4(5Z,8Z,11Z,14Z)-OH(17)); PA(21:0/20:4(5Z,8Z,11Z,14Z)-OH(18R)); PA(21:0/20:4(5Z,8Z,11Z,14Z)-OH(19S)); PA(21:0/20:4(5Z,8Z,11Z,14Z)-OH(20)); PA(21:0/20:4(6E,8Z,11Z,13E)-2OH(5S,15S)); PA(21:0/20:4(6E,8Z,11Z,14Z)+=O(5)); PA(21:0/20:4(6E,8Z,11Z,14Z)-OH(5S)); PA(21:0/20:4(6Z,8E,10E,14Z)-2OH(5S,12R)); PA(21:0/20:4(7E,9E,11Z,13E)-3OH(5S,6R,15S)); PA(21:0/20:4(8Z,11Z,14Z,17Z)-2OH(5S,6R)); PA(21:0/20:5(5Z,8Z,10E,14Z,17Z)-OH(12)); PA(21:0/20:5(5Z,8Z,11Z,14Z,16E)-OH(18)); PA(21:0/20:5(5Z,8Z,11Z,14Z,16E)-OH(18R)); PA(21:0/20:5(6E,8Z,11Z,14Z,17Z)-OH(5)); PA(21:0/20:5(7Z,9Z,11E,13E,17Z)-3OH(5,6,15)); PA(21:0/21:0); PA(21:0/22:0); PA(21:0/22:5(4Z,7Z,10Z,13Z,19Z)-O(16,17)); PA(21:0/22:6(4Z,7Z,10Z,12E,16Z,19Z)-OH(14)); PA(21:0/22:6(4Z,7Z,11E,13Z,15E,19Z)-2OH(10S,17)); PA(21:0/22:6(4Z,8Z,10Z,13Z,16Z,19Z)-OH(7)); PA(21:0/22:6(5Z,7Z,10Z,13Z,16Z,19Z)-OH(4)); PA(21:0/22:6(5Z,8E,10Z,13Z,15E,19Z)-2OH(7S, 17S)); PA(21:0/5-iso PGF2VI); PA(21:0/6 keto-PGF1alpha); PA(21:0/8:0); PA(21:0/a-13:0); PA(21:0/a-15:0); PA(21:0/a-17:0); PA(21:0/a-21:0); PA(21:0/a-25:0); PA(21:0/i-12:0); PA(21:0/i-13:0); PA(21:0/i-14:0); PA(21:0/i-15:0); PA(21:0/i-16:0); PA(21:0/i-17:0); PA(21:0/i-18:0); PA(21:0/i-19:0); PA(21:0/i-20:0); PA(21:0/i-21:0); PA(21:0/i-22:0); PA(21:0/i-24:0); PA(21:0/LTE4); PA(21:0/PGD1); PA(21:0/PGD2); PA(21:0/PGE1); PA(21:0/PGE2); PA(21:0/PGF1alpha); PA(21:0/PGF2alpha); PA(21:0/PGJ2); PA(21:0/TXB2); PA(22:0/10:0); PA(22:0/12:0); PA(22:0/13:0); PA(22:0/14:0); PA(22:0/14:1(9Z)); PA(22:0/15:0); PA(22:0/16:0); PA(22:0/16:1(9Z)); PA(22:0/17:0); PA(22:0/18:0); PA(22:0/18:1(11Z)); PA(22:0/18:1(12Z)-2OH(9,10)); PA(22:0/18:1(12Z)-O(9S,10R)); PA(22:0/18:1(9Z)); PA(22:0/18:1(9Z)-O(12,13)); PA(22:0/18:2(10E,12Z)+=O(9)); PA(22:0/18:2(9Z,11E)+=O(13)); PA(22:0/18:2(9Z,12Z)); PA(22:0/18:3(10,12,15)-OH(9)); PA(22:0/18:3(6Z,9Z,12Z)); PA(22:0/18:3(9,11,15)-OH(13)); PA(22:0/18:3(9Z,12Z,15Z)); PA(22:0/18:4(6Z,9Z,12Z,15Z)); PA(22:0/19:0); PA(22:0/20:0); PA(22:0/20:1(11Z)); PA(22:0/20:2(11Z,14Z)); PA(22:0/20:3(5Z,11Z,14Z)-O(8,9)); PA(22:0/20:3(5Z,8Z,11Z)); PA(22:0/20:3(5Z,8Z,11Z)-O(14R,15S)); PA(22:0/20:3(5Z,8Z,14Z)-O(11S,12R)); PA(22:0/20:3(6,8,11)-OH(5)); PA(22:0/20:3(8Z,11Z,14Z)); PA(22:0/20:3(8Z,11Z,14Z)-2OH(5,6)); PA(22:0/20:3(8Z,11Z,14Z)-O(5,6)); PA(22:0/20:4(5E,8Z,12Z,14Z)-OH(11R)); PA(22:0/20:4(5Z,7E,11Z,14Z)-OH(9)); PA(22:0/20:4(5Z,8Z,10E,14Z)-OH(12S)); PA(22:0/20:4(5Z,8Z,11Z,13E)+=O(15)); PA(22:0/20:4(5Z,8Z,11Z,13E)-OH(15S)); PA(22:0/20:4(5Z,8Z,11Z,14Z)); PA(22:0/20:4(5Z,8Z,11Z,14Z)-OH(16R)); PA(22:0/20:4(5Z,8Z,11Z,14Z)-OH(17)); PA(22:0/20:4(5Z,8Z,11Z,14Z)-OH(18R)); PA(22:0/20:4(5Z,8Z,11Z,14Z)-OH(19S)); PA(22:0/20:4(5Z,8Z,11Z,14Z)-OH(20)); PA(22:0/20:4(6E,8Z,11Z,13E)-2OH(5S,15S)); PA(22:0/20:4(6E,8Z,11Z,14Z)+=O(5)); PA(22:0/20:4(6E,8Z,11Z,14Z)-OH(5S)); PA(22:0/20:4(6Z,8E,10E,14Z)-2OH(5S,12R)); PA(22:0/20:4(7E,9E,11Z,13E)-3OH(5S,6R,15S)); PA(22:0/20:4(8Z,11Z,14Z,17Z)); PA(22:0/20:4(8Z,11Z,14Z,17Z)-2OH(5S,6R)); PA(22:0/20:5(5Z,8Z,10E,14Z,17Z)-OH(12)); PA(22:0/20:5(5Z,8Z,11Z,14Z,16E)-OH(18)); PA(22:0/20:5(5Z,8Z,11Z,14Z,16E)-OH(18R)); PA(22:0/20:5(5Z,8Z,11Z,14Z,17Z)); PA(22:0/20:5(6E,8Z,11Z,14Z,17Z)-OH(5)); PA(22:0/20:5(7Z,9Z,11E,13E,17Z)-3OH(5,6,15)); PA(22:0/21:0); PA(22:0/22:0); PA(22:0/22:1(13Z)); PA(22:0/22:2(13Z,16Z)); PA(22:0/22:4(7Z,10Z,13Z,16Z)); PA(22:0/22:5(4Z,7Z,10Z,13Z,16Z)); PA(22:0/22:5(4Z,7Z,10Z,13Z,19Z)-O(16,17)); PA(22:0/22:5(7Z,10Z,13Z,16Z,19Z)); PA(22:0/22:6(4Z,7Z,10Z,12E,16Z,19Z)-OH(14)); PA(22:0/22:6(4Z,7Z,10Z,13E,15E,19Z)-OH(17)); PA(22:0/22:6(4Z,7Z,10Z,13Z,16Z,19Z)); PA(22:0/22:6(4Z,7Z,11E,13Z,15E,19Z)-2OH(10S,17)); PA(22:0/22:6(4Z,8Z,10Z,13Z,16Z,19Z)-OH(7)); PA(22:0/22:6(5Z,7Z,10Z,13Z,16Z,19Z)-OH(4)); PA(22:0/22:6(5Z,8E,10Z,13Z,15E,19Z)-2OH(7S, 17S)); PA(22:0/24:0); PA(22:0/24:1(15Z)); PA(22:0/5-iso PGF2VI); PA(22:0/6 keto-PGF1alpha); PA(22:0/8:0); PA(22:0/a-13:0); PA(22:0/a-15:0); PA(22:0/a-17:0); PA(22:0/a-21:0); PA(22:0/a-25:0); PA(22:0/i-12:0); PA(22:0/i-13:0); PA(22:0/i-14:0); PA(22:0/i-15:0)